Metabolism of lipids (systemsomicslab/MSLipidMapper): genome-scale metabolic model of an organism or community that the file does not name
File lipid-pathway.sbml in the GitHub repository systemsomicslab/MSLipidMapper.
Lipids are hydrophobic but otherwise chemically diverse molecules that play a wide variety of roles in human biology. They include ketone bodies, fatty acids, triacylglycerols, phospholipids and sphingolipids, eicosanoids, cholesterol, bile salts, steroid hormones, and fat-soluble vitamins. They function as a major source of energy (fatty acids, triacylglycerols, and ketone bodies), are major constituents of cell membranes (cholesterol and phospholipids), play a major role in their own digestion and uptake (bile salts), and participate in numerous signaling and regulatory processes (steroid hormones, eicosanoids, phosphatidylinositols, and sphingolipids) (Vance and Vance 2008 - URL).The central steroid in human biology is cholesterol, obtained from animal fats consumed in the diet or synthesized de novo from acetyl-coenzyme A. (Vegetable fats contain various sterols but no cholesterol.) Cholesterol is an essential constituent of lipid bilayer membranes and is the starting point for the biosyntheses of bile acids and salts, steroid hormones, and vitamin D. Bile acids and salts are mostly synthesized in the liver. They are released into the intestine and function as detergents to solubilize dietary fats. Steroid hormones are mostly synthesized in the adrenal gland and gonads. They regulate energy metabolism and stress responses (glucocorticoids), salt balance (mineralocorticoids), and sexual development and function (androgens and estrogens). At the same time, chronically eleva

The model has 987 reactions, 1771 metabolites and 0 genes. Metabolites by compartment: cytosol 568, endoplasmic reticulum membrane 261, mitochondrial matrix 153, nucleoplasm 148, peroxisomal matrix 113, plasma membrane 92, endoplasmic reticulum lumen 73, extracellular region 69, Golgi membrane 63, lysosomal lumen 63, mitochondrial inner membrane 38, lipid droplet 26, mitochondrial outer membrane 22, early endosome membrane 16, peroxisomal membrane 15, Golgi lumen 12, mitochondrial intermembrane space 9, late endosome membrane 8, nuclear envelope 8, multivesicular body, internal vesicle membrane 5, cytoplasm 3, lysosomal membrane 2, lamellar body membrane 1, cytoplasmic vesicle membrane 1, endosome membrane 1, transport vesicle 1.
The model file names no subsystems; reactions are grouped by the subsystem or pathway that their identifiers have in BiGG, VMH, KEGG or MetaCyc, so a group may be only a fragment of its pathway.

Subsystems (reactions, genes):
- Reactions with no subsystem: 566, 0
- Transport: 421, 0